One subsystem of AGORA2 Salmonella enterica subsp enterica serovar Agona str 33 A 05, a genome-scale metabolic model of Salmonella enterica subsp enterica serovar Agona str 33 A 05, version 2.01: 23 reactions and 39 genes.

reaction | equation | compartment | EC | gene rule | PMID
aconitase (half-reaction A, Citrate hydro-lyase) | Citrate <-> cis-Aconitate + H2O | cytosol | 4.2.1.3 | SA33_RS08745 or (SA33_RS14570 and (WP_000099463.1 or SA33_RS14570)) | -
aconitase (half-reaction B, Isocitrate hydro-lyase) | cis-Aconitate + H2O <-> Isocitrate | cytosol | 4.2.1.3 | SA33_RS08745 or (SA33_RS14570 and (SA33_RS14570 or WP_000099463.1)) | -
isocitrate dehydrogenase NAD irreversible | Isocitrate + NAD+ -> 2-Oxoglutarate + CO2 + NADH | cytosol | - | - | -
2-oxoglutarate dehydrogenase | 2-Oxoglutarate + H+ + Thiamine diphosphate -> 3-Carboxy-1-hydroxypropyl-ThPP + CO2 | cytosol | 1.2.4.2 | 1265616.3.453_13.peg or 1265616.3.958_12.peg or 1265616.3.959_11.peg | -
3-Carboxy-1-hydroxypropyl-ThPP:lipoamide | 3-Carboxy-1-hydroxypropyl-ThPP + lipoamide <-> S-Succinyldihydrolipoamide + Thiamine diphosphate | cytosol | 1.2.4.2 | 1265616.3.453_13.peg or 1265616.3.958_12.peg or 1265616.3.959_11.peg | -
Isocitrate Dehydrogenase (NADP) | Isocitrate + NADP+ -> 2-Oxoglutarate + CO2 + NADPH | cytosol | 1.1.1.42 | 1265616.3.2538_7.peg | -
Isocitrate lyase | Isocitrate -> glyoxylate + Succinate | cytosol | 4.1.3.1 | 1265616.3.1463_41.peg | -
succinate dehydrogenase | FAD + Succinate -> FADH2 + Fumarate | cytosol | - | - | -
fumarate reductase | Fumarate + Menaquinol 8 -> Menaquinone 8 + Succinate | cytosol | 1.3.99.1 | 1265616.3.634_22.peg or 1265616.3.636_24.peg or 1265616.3.637_26.peg | -
succinate dehydrogenase (irreversible) (menaquinone8) | Menaquinone 8 + Succinate -> Fumarate + Menaquinol 8 | cytosol | - | 1265616.3.962_33.peg or 1265616.3.963_29.peg | -
fumarate reductase | 2-Demethylmenaquinol 8 + Fumarate -> 2-Demethylmenaquinone 8 + Succinate | cytosol | 1.3.99.1 | 1265616.3.634_22.peg or 1265616.3.636_24.peg or 1265616.3.637_26.peg | -
succinate dehydrogenase (irreversible) | Ubiquinone-8 + Succinate -> Fumarate + Ubiquinol-8 | cytosol | 1.3.5.2 | 1265616.3.962_33.peg or 1265616.3.963_29.peg | -
fumarate reductase | Fumarate + Ubiquinol-8 -> Ubiquinone-8 + Succinate | cytosol | 1.3.99.1 | - | -
succinyl-CoA synthetase (ADP-forming) | ATP + CoA + Succinate <-> ADP + phosphate + Succinyl-CoA | cytosol | 6.2.1.5 | 1265616.3.956_20.peg or 1265616.3.957_21.peg | -
succinyl-CoA:enzyme N6-(dihydrolipoyl)lysine S-succinyltransferase, irreversible | dihydrolipoamide + Succinyl-CoA -> S-Succinyldihydrolipoamide + CoA | cytosol | - | 1265616.3.453_13.peg or 1265616.3.958_12.peg or 1265616.3.959_11.peg | -
Fumarase | Fumarate + H2O <-> L-malate | cytosol | 4.2.1.2 | 1265616.3.1096_35.peg or 1265616.3.490_36.peg or 1265616.3.491_34.peg or 1265616.3.651_36.peg | -
Malate Dehydrogenase | L-malate + NAD+ <-> H+ + NADH + Oxaloacetate | cytosol | 1.1.1.299, 1.1.1.37 | 1265616.3.1676_38.peg | -
ITP oxaloacetate carboxy lyase adding ITP phosphoenolpyruvate forming, irreversible | ITP(3-) + Oxaloacetate -> CO2 + IDP(3-) + Phosphoenolpyruvate | cytosol | - | SA33_RS13725 or WP_006494236.1 | -
Oxaloacetate synthase, reversible | Citrate + CoA + H+ <-> Acetyl-CoA + H2O + Oxaloacetate | cytosol | 2.3.3.1, 2.3.3.3, 4.1.3.7 | 1265616.3.964.peg | -
phosphoenolpyruvate carboxykinase | ATP + Oxaloacetate -> ADP + CO2 + Phosphoenolpyruvate | cytosol | 4.1.1.49 | SA33_RS09765 | -
malic enzyme (NAD) | L-malate + NAD+ -> CO2 + NADH + Pyruvate | cytosol | 1.1.1.38 | WP_000450515.1 or SA33_RS15315 | -
Citrate Lyase | Citrate -> Acetate + Oxaloacetate | cytosol | 4.1.3.6 | (SA33_RS08255 or SA33_RS15925) or (SA33_RS15930 or SA33_RS08260) or (SA33_RS15920 or SA33_RS08250) | -
succinate dehyrdogenase | FADH2 + Ubiquinone-8 <-> FAD + Ubiquinol-8 | cytosol | 1.3.99.1 | ((WP_000775561.1 or SA33_RS11075 or SA33_RS09565) and (SA33_RS11070 or SA33_RS09570)) or SA33_RS11085 or SA33_RS11080 | -

Subsystem: Citric acid cycle